One subsystem of Coprococcus_catus_GD7_fna_assembly_RAST_fbamodel_SEED_model (hzauzqy/Exogenous-Nutrients), a genome-scale metabolic model of Pseudocoprococcus catus: 9 reactions and 7 genes.
The model file names no subsystems; reactions are grouped by the subsystem or pathway that their identifiers have in BiGG, VMH, KEGG or MetaCyc, so a group may be only a fragment of its pathway.

1. 5-methyltetrahydrofolate:NADP+ oxidoreductase, EC 1.5.1.20
   NADP + 5-Methyltetrahydrofolate <=> H+ + NADPH + 5-10-Methylenetetrahydrofolate  (cytosol_0)
   Genes: COBRAProtein250

2. 5,10-methylenetetrahydrofolate:NADP+ oxidoreductase, EC 1.5.1.5
   NADP + 5-10-Methylenetetrahydrofolate <=> NADPH + 5-10-Methenyltetrahydrofolate  (cytosol_0)
   Genes: COBRAProtein364

3. 5,10-Methenyltetrahydrofolate 5-hydrolase(decyclizing), EC 3.5.4.9
   H2O + 5-10-Methenyltetrahydrofolate <=> H+ + 10-Formyltetrahydrofolate  (cytosol_0)
   Genes: COBRAProtein364

4. rxn03005, EC 2.1.2.2
   2 H+ + Tetrahydrofolate + N-Formyl-GAR <=> H2O + 5-10-Methenyltetrahydrofolate + GAR  (cytosol_0)
   Genes: COBRAProtein595

5. S Aminomethyldihydrolipoylprotein 6S tetrahydrofolate aminomethyltransferase ammonia forming, EC 2.1.2.10
   H2O + 5-10-Methenyltetrahydrofolate <=> H+ + 5-Formyltetrahydrofolate  (cytosol_0)
   Genes: COBRAProtein309

6. 5-Formyltetrahydrofolate cyclo-ligase (ADP-forming), EC 6.3.3.2
   ATP + 5-Formyltetrahydrofolate => ADP + Phosphate + 5-10-Methenyltetrahydrofolate  (cytosol_0)
   Genes: COBRAProtein566

7. Formate:tetrahydrofolate ligase (ADP-forming), EC 6.3.4.3
   ATP + Formate + Tetrahydrofolate => ADP + Phosphate + 10-Formyltetrahydrofolate  (cytosol_0)
   Genes: COBRAProtein590

8. 5,6,7,8-Tetrahydrofolate:NADP+ oxidoreductase, EC 1.5.1.3
   NADP + Tetrahydrofolate <=> H+ + NADPH + Dihydrofolate  (cytosol_0)
   Genes: COBRAProtein699

9. Dihydrofolate:NADP+ oxidoreductase, EC 1.5.1.3
   NADP + Dihydrofolate <=> H+ + NADPH + Folate  (cytosol_0)
   Genes: COBRAProtein699

Genes: COBRAProtein250, COBRAProtein364, COBRAProtein566, COBRAProtein590, COBRAProtein595, COBRAProtein309, COBRAProtein699

Subsystem: One carbon pool by folate